A KEGG organism pathway
Organism: Chryseobacterium sp. 3008163 (Prokaryotes > Bacteria > Bacteroidota > Chryseobacterium)
Derived from the reference map by orthology, which does not show that the pathway is active here.
Only part of this genome's gene assignments is listed here.

Interactions and regulation (reference wiring, genes placed by orthology)
* Lipopolysaccharide is linked to EAG08_09385 [wzt] (relation type not given).
* Molybdate is linked to the complex of EAG08_01285 [modC] + modB + modA (relation type not given).
* Lipopolysaccharide is linked to lptB/EAG08_04955 [lptB] (relation type not given).
* D-Methionine is linked to metI (relation type not given).

Genes
* EAG08_01285: ATP-binding cassette domain-containing protein [K02017; EC 7.3.2.5]
* modB (EAG08_01290): molybdate transport system permease protein [K02018]
* modA (EAG08_01295): molybdate transport system substrate-binding protein [K02020]
* metI (EAG08_04780): D-methionine transport system permease protein [K02072]
* EAG08_04955: ATP-binding cassette domain-containing protein [K06861; EC 7.5.2.5]
* lptB (EAG08_05920): LPS export ABC transporter ATP-binding protein [K06861; EC 7.5.2.5]
* EAG08_09385: ABC transporter ATP-binding protein [K09691; EC 7.5.2.14]
* EAG08_13630: ATP-binding cassette domain-containing protein [K09812]

The pathway described above: ABC transporters - Chryseobacterium sp. 3008163
KEGG pathway chrs02010
Class: Environmental Information Processing > Membrane transport

The ATP-binding cassette (ABC) transporters form one of the largest known protein families, and are widespread in bacteria, archaea, and eukaryotes. They couple ATP hydrolysis to active transport of a wide variety of substrates such as ions, sugars, lipids, sterols, peptides, proteins, and drugs. The structure of a prokaryotic ABC transporter usually consists of three components; typically two integral membrane proteins each having six transmembrane segments, two peripheral proteins that bind and hydrolyze ATP, and a periplasmic (or lipoprotein) substrate-binding protein. Many of the genes for the three components form operons as in fact observed in many bacterial and archaeal genomes. On the other hand, in a typical eukaryotic ABC transporter, the membrane spanning protein and the ATP-binding protein are fused, forming a multi-domain protein with the membrane-spanning domain (MSD) and the nucleotide-binding domain (NBD).
